Model Exported from COBRA Toolbox (emilpaulitz/PCM): Lysine biosynthesis
Organism: Arabidopsis thaliana
8 reactions and 16 genes.

- Adenosine 5-triphosphate + Aspartate => Adenosine 5-diphosphate + Aspartyl-4-phosphate in the chloroplast. ATP:L-aspartate 4-phosphotransferase (EC 2.7.2.4), encoded by LOC113271586 or LOC113281164 or LOC113283419 or LOC113356609 or lcl_NC_039360.1_prot_XP_026455569.1_2739 or lcl_NC_039360.1_prot_XP_026455570.1_2740 or lcl_NC_039361.1_prot_XP_026377271.1_4350 or lcl_NC_039361.1_prot_XP_026377272.1_4349 or lcl_NC_039362.1_prot_XP_026388448.1_4503.
- NADP+ + Orthophosphate + Aspartate 4-semialdehyde <=> NADPH + H+, proton + Aspartyl-4-phosphate in the chloroplast. L-Aspartate-4-semialdehyde:NADP+ oxidoreductase (phosphorylating) (EC 1.2.1.11), encoded by LOC113286742.
- NAD+ + Homoserine <=> NADH + H+, proton + Aspartate 4-semialdehyde in the chloroplast. L-Homoserine:NAD+ oxidoreductase (EC 1.1.1.3), encoded by lcl_NC_039360.1_prot_XP_026455569.1_2739 or lcl_NC_039360.1_prot_XP_026455570.1_2740 or lcl_NC_039362.1_prot_XP_026388448.1_4503.
- NADP+ + Homoserine <=> NADPH + H+, proton + Aspartate 4-semialdehyde in the chloroplast. L-homoserine:NADP+ oxidoreductase (EC 1.1.1.3), encoded by lcl_NC_039360.1_prot_XP_026455569.1_2739 or lcl_NC_039360.1_prot_XP_026455570.1_2740 or lcl_NC_039362.1_prot_XP_026388448.1_4503.
- H2O, water + NAD+ + 2,3,4,5-Tetrahydrodipicolinate <=> NADH + H+, proton + (2S,4S)-4-Hydroxy-2,3,4,5-tetrahydrodipicolinate in the chloroplast. 2,3,4,5-tetrahydrodipicolinate:NAD+ 4-oxidoreductase (EC 1.17.1.8), encoded by LOC113287279 or LOC113294950 or LOC113313542.
- H2O, water + NADP+ + 2,3,4,5-Tetrahydrodipicolinate <=> NADPH + H+, proton + (2S,4S)-4-Hydroxy-2,3,4,5-tetrahydrodipicolinate in the chloroplast. 2,3,4,5-tetrahydrodipicolinate:NADP+ 4-oxidoreductase (EC 1.17.1.8), encoded by LOC113287279 or LOC113294950 or LOC113313542.
- alpha-Ketoglutarate, 2-Oxoglutarate + Diaminopimelate <=> H2O, water + Glutamate + H+, proton + 2,3,4,5-Tetrahydrodipicolinate in the chloroplast. LL-2,6-diaminoheptanedioate:2-oxoglutarate aminotransferase (EC 2.6.1.83), encoded by LOC113297874.
- Diaminopimelate <=> meso-Diaminopimelate in the chloroplast. LL-2,6-Diaminoheptanedioate 2-epimerase (EC 5.1.1.7), encoded by LOC113308237 or LOC113320549.